One subsystem of Gut microbiome atlas model msp_0245, a genome-scale metabolic model of Megasphaera massiliensis (metagenomic species pangenome msp_0245): 5 reactions.
The model file names no subsystems; reactions are grouped by the subsystem or pathway that their identifiers have in BiGG, VMH, KEGG or MetaCyc, so a group may be only a fragment of its pathway.

1. 4-Hydroxy-4-carboxymethyl-2-oxoglutarate pyruvate-lyase, EC 4.1.3.17
   4-Carboxy-4-hydroxy-2-oxoadipate → Pyruvate + Oxaloacetate  (cytosol)

2. 4-Hydroxy-4-methyl-2-oxoglutarate pyruvate-lyase, EC 4.1.3.17
   2 Pyruvate → Parapyruvate  (cytosol)

3. (S)-3-Hydroxybutanoyl-CoA:NADP+ oxidoreductase, EC 1.1.1.157
   NADPH + H+ + Acetoacetyl-CoA → NADP + (S)-3-Hydroxybutyryl-CoA  (cytosol)

4. 4-Carboxymuconolactone carboxy-lyase, EC 4.1.1.44
   H+ + 4-Carboxymuconolactone ⇌ CO2 + 3-oxoadipate-enol-lactone  (cytosol)

5. rxn03864, EC 1.1.1.-
   NADH + H+ + 2-Oxocyclohexane-1-carbonyl-CoA → NAD + 2-Hydroxycyclohexane-1-carboxyl-CoA  (cytosol)

Subsystem: Benzoate degradation